A KEGG organism pathway
Organism: Pseudonocardia sp. EC080625-04 (Prokaryotes > Bacteria > Actinomycetota > Pseudonocardia)
Genes are placed on KEGG's reference pathway by orthology. The organism may not use every step.

Reactions:
- L-4-Hydroxyphenylglycine + L-Arginine + L-Serine => Nocardicin G. 5 ATP + 3 L-4-Hydroxyphenylglycine + L-Arginine + L-Serine + H2O <=> 5 AMP + 5 Diphosphate + Nocardicin G + L-4-Hydroxyphenylglycyl-L-arginine (R10880). Catalysed by MbtH protein: FRP1_17770, FRP1_29780.
- L-Aspartate => 4-Phospho-L-aspartate. ATP + L-Aspartate <=> ADP + 4-Phospho-L-aspartate (R00480, EC 2.7.2.4). Catalysed by aspartate kinase: FRP1_24650.
- Sulfate => Adenylyl sulfate. ATP + Sulfate <=> Diphosphate + Adenylyl sulfate (R00529, EC 2.7.7.4). Catalysed by sulfate adenylyltransferase subunit 1: FRP1_06085; sulfate adenylyltransferase subunit 2: FRP1_06090.
- Pyruvate + L-Aspartate 4-semialdehyde => (2S,4S)-4-Hydroxy-2,3,4,5-tetrahydrodipicolinate. L-Aspartate 4-semialdehyde + Pyruvate <=> (2S,4S)-4-Hydroxy-2,3,4,5-tetrahydrodipicolinate + H2O (R10147, EC 4.3.3.7). Catalysed by 4-hydroxy-tetrahydrodipicolinate synthase: FRP1_05550, FRP1_18280, FRP1_17585.
- (2S,4S)-4-Hydroxy-2,3,4,5-tetrahydrodipicolinate => 2,3,4,5-Tetrahydrodipicolinate. 2,3,4,5-Tetrahydrodipicolinate + NAD+ + H2O <=> (2S,4S)-4-Hydroxy-2,3,4,5-tetrahydrodipicolinate + NADH + H+ (R04198, EC 1.17.1.8). Catalysed by 4-hydroxy-tetrahydrodipicolinate reductase: FRP1_18340.
- (2S,4S)-4-Hydroxy-2,3,4,5-tetrahydrodipicolinate => 2,3,4,5-Tetrahydrodipicolinate. 2,3,4,5-Tetrahydrodipicolinate + NADP+ + H2O <=> (2S,4S)-4-Hydroxy-2,3,4,5-tetrahydrodipicolinate + NADPH + H+ (R04199, EC 1.17.1.8). Catalysed by 4-hydroxy-tetrahydrodipicolinate reductase: FRP1_18340.

Other genes on the map:
- FRP1_24645: aspartate-semialdehyde dehydrogenase [K00133; EC 1.2.1.11]

The pathway described above: Monobactam biosynthesis - Pseudonocardia sp. EC080625-04
KEGG pathway psee00261
Class: Metabolism > Biosynthesis of other secondary metabolites

Monobactams are beta-lactam antibiotics containing a monocyclic beta-lactam nucleus, which is structurally different from penicillin and cephalosporin core structures with another fused ring. This diagram shows biosynthesis of nocardicin A, a naturally occurring monobactam, via the pentapeptide formed by condensation of L-4-hydroxyphenylglycine (L-pHPG), L-arginine and L-serine. Other naturally occurring monobactams are also shown but the biosynthetic pathway is not yet fully characterized. Sulfazecin and other 3-aminomonobactamic acid derivatives are derived from serine or threonine, and tabtoxinine-beta-lactam is a phytotoxin. Aztreonam, a synthetic monobactam originally isolated as SQ 26,180 from Chromobacterium violaceum, is the first clinically used monobactam.
